Methionine and cysteine metabolism in Escherichia coli TA007
Subsystem of AGORA2 Escherichia coli TA007, a genome-scale metabolic model of Escherichia coli TA007, version 2.01. It holds 20 reactions and 22 genes.

reaction | equation | compartment | EC | gene rule | PMID
5MTHCYST: Methyltransferase | 5 Methyltetrahydropteroyltri L glutamate + S-Adenosyl-L-homocysteine + H+ ⇌ S-Adenosyl-L-methionine + Tetrahydropteroyltri L glutamate | cytosol | 2.1.1.- | ERHG_RS02405 | -
AHCYSNS_r: S-adenosylhomocysteine nucleosidase reversible | S-Adenosyl-L-homocysteine + H2O ⇌ Adenine + S-Ribosyl-L-homocysteine | cytosol | 3.2.2.9 | ERHG_RS08300 and ERHG_RS08300 | -
RHCCE: S-ribosylhomocysteine cleavage enzyme | S-Ribosyl-L-homocysteine → 4,5-dihydroxy-2,3-pentanedione + L-homocysteine | cytosol | 4.4.1.21 | ERHG_RS11995 | -
CYSTS: Cystathionine Beta-Synthase | L-homocysteine + L-serine → L-cystathionine + H2O | cytosol | 4.2.1.22 | 656429.3.3184_7.peg or 656429.3.3192_5.peg | -
CYSTL: cystathionine b-lyase | L-cystathionine + H2O → L-homocysteine + Ammonium + Pyruvate | cytosol | 4.4.1.8 | 656429.3.2281_18.peg | -
METS: Methionine Synthase | 5-Methyltetrahydrofolate + L-homocysteine → H+ + L-methionine + 5,6,7,8-Tetrahydrofolate | cytosol | 2.1.1.13 | 656429.3.4378.peg | -
METAT: Methionine Adenosyltransferase | ATP + H2O + L-methionine → S-Adenosyl-L-methionine + phosphate + Diphosphate | cytosol | 2.5.1.6 | ERHG_RS13125 | -
METSOXR1r: L-methionine-S-oxide reductase, reversible | L-Methionine Sulfoxide + Reduced thioredoxin ⇌ H2O + L-methionine + Oxidized thioredoxin | cytosol | 1.8.4.13, 1.8.4.14 | ERHG_RS07845 | -
CYSS3r: cysteine synthase (Thiosulfate) | O-Acetyl-L-serine + Reduced thioredoxin + thiosulfate(2-) ⇌ Acetate + L-cysteine + H+ + Sulfite + Oxidized thioredoxin | cytosol | 2.5.1.47 | ERHG_RS09535 | -
CYSDS: Cysteine Desulfhydrase | L-cysteine + H2O → Hydrogen sulfide + Ammonium + Pyruvate | cytosol | 4.4.1.1 | ERHG_RS13480 | -
CYSS: cysteine synthase | O-Acetyl-L-serine + Hydrogen sulfide → Acetate + L-cysteine + H+ | cytosol | 2.5.1.47 | 656429.3.3184_7.peg or 656429.3.3192_5.peg | -
METB1: O-Acetyl-L-homoserine succinate-lyase (adding cysteine) | O-Acetyl-L-homoserine + L-cysteine → Acetate + L-cystathionine + H+ | cytosol | 2.5.1.48 | 656429.3.4482.peg | -
SHSL1r: O-succinylhomoserine lyase reversible | L-cysteine + O-Succinyl-L-homoserine ⇌ L-cystathionine + H+ + Succinate | cytosol | 4.2.99.9 | ERHG_RS03825 | -
SHSL4r: O-succinylhomoserine lyase (elimination), reversible | H2O + O-Succinyl-L-homoserine ⇌ 2-Oxobutanoate + H+ + Ammonium + Succinate | cytosol | 4.2.99.9 | ERHG_RS03825 | -
MTHPTGHM: 5 methyltetrahydropteroyltriglutamate homocysteine S methyltransferase | 5 Methyltetrahydropteroyltri L glutamate + L-homocysteine → L-methionine + Tetrahydropteroyltri L glutamate | cytosol | 2.1.1.14 | 656429.3.4814_18.peg | -
HSST: homoserine O-succinyltransferase | L-homoserine + Succinyl-CoA → CoA + O-Succinyl-L-homoserine | cytosol | 2.3.1.46 | 656429.3.4384.peg | -
RE3009C | Phosphoadenosine phosphosulfate + Reduced thioredoxin → 2 H+ + adenosine 3,5-bismonophosphate(4-) + Sulfite + Oxidized thioredoxin | cytosol | - | ERHG_RS12340 and unknown gene | -
SERATi: Serine acetyltransferase (EC 2.3.1.30) | Acetyl-CoA + L-serine → O-Acetyl-L-serine + CoA | cytosol | 2.3.1.30 | 656429.3.1710_4.peg or 656429.3.2826_1.peg | -
UNK3: 2-keto-4-methylthiobutyrate transamination | 2-keto-4-methylthiobutyrate + L-glutamate → 2-Oxoglutarate + L-methionine | cytosol | 2.6.1.5, 2.6.1.57 | ERHG_RS14860 | -
r0060: L-Serine Ammonia-Lyase Ec:4.3.1.17 | L-serine → Ammonium + Pyruvate | cytosol | 4.3.1.17 | (ERHG_RS16925 or ERHG_RS12505 or ERHG_RS06190) and (ERHG_RS16925 or ERHG_RS06190 or ERHG_RS12505) | -

Genes: ERHG_RS02405, ERHG_RS08300, ERHG_RS13480, 656429.3.3184_7.peg, 656429.3.3192_5.peg, ERHG_RS09535, 656429.3.2281_18.peg, 656429.3.4384.peg, ERHG_RS13125, 656429.3.4482.peg, 656429.3.4378.peg, ERHG_RS07845, 656429.3.4814_18.peg, ERHG_RS12340, ERHG_RS11995, 656429.3.1710_4.peg, 656429.3.2826_1.peg, ERHG_RS03825, ERHG_RS14860, ERHG_RS16925, ERHG_RS12505, ERHG_RS06190